bin21.fa_assembly.RAST.mdl (vicru93/Community-scale-metabolic-modelling-in-AD): Transport, Inner Membrane
Organism: an organism or community that the file does not name
8 reactions and 12 genes.
The model file names no subsystems; reactions are grouped by the subsystem or pathway that their identifiers have in BiGG, VMH, KEGG or MetaCyc, so a group may be only a fragment of its pathway.

- H+ [extracellular space] + Xylose [extracellular space] <-> H+ [cytosol] + Xylose [cytosol]. D-xylose transport in via proton symport, encoded by (bin21.fa_assembly.RAST.CDS.691 and bin21.fa_assembly.RAST.CDS.691_mRNA) or (bin21.fa_assembly.RAST.CDS.1510 and bin21.fa_assembly.RAST.CDS.1510_mRNA).
- H2O [cytosol] + ATP [cytosol] + BET [extracellular space] -> ADP [cytosol] + Phosphate [cytosol] + H+ [cytosol] + BET [cytosol]. Glycine betaine transport via ABC system (EC 3.A.1.12.-), encoded by bin21.fa_assembly.RAST.CDS.1530.
- Formate [extracellular space] + H+ [extracellular space] <-> Formate [cytosol] + H+ [cytosol]. formate transport in via proton symport, encoded by bin21.fa_assembly.RAST.CDS.2079_mRNA and bin21.fa_assembly.RAST.CDS.2079.
- H2O [cytosol] + ATP [cytosol] + Calomide [extracellular space] -> ADP [cytosol] + Phosphate [cytosol] + H+ [cytosol] + Calomide [cytosol]. Adenosylcobalamin transport via ABC system (periplasm) (EC 3.6.3.33), encoded by bin21.fa_assembly.RAST.CDS.988 and bin21.fa_assembly.RAST.CDS.794 and bin21.fa_assembly.RAST.CDS.793.
- H2O [cytosol] + ATP [cytosol] + Cbl [extracellular space] -> ADP [cytosol] + Phosphate [cytosol] + H+ [cytosol] + Cbl [cytosol]. Cob(1)alamin transport via ABC system (periplasm) (EC 3.6.3.33), encoded by bin21.fa_assembly.RAST.CDS.988 and bin21.fa_assembly.RAST.CDS.794 and bin21.fa_assembly.RAST.CDS.793.
- L-Arginine [extracellular space] + Ornithine [cytosol] <-> L-Arginine [cytosol] + Ornithine [extracellular space]. arginine/ornithine antiporter (periplasm), encoded by bin21.fa_assembly.RAST.CDS.1528 and bin21.fa_assembly.RAST.CDS.1528_mRNA.
- Acetate [extracellular space] + H+ [extracellular space] <-> Acetate [cytosol] + H+ [cytosol]. acetate reversible transport via proton symport (EC 2.A.1.13.-), no gene assigned.
- H2 [cytosol] <-> H2 [extracellular space]. hydrogen transport via diffusion (extracellular to periplasm), no gene assigned.

Genes: bin21.fa_assembly.RAST.CDS.691, bin21.fa_assembly.RAST.CDS.691_mRNA, bin21.fa_assembly.RAST.CDS.1510, bin21.fa_assembly.RAST.CDS.1510_mRNA, bin21.fa_assembly.RAST.CDS.1530, bin21.fa_assembly.RAST.CDS.2079_mRNA, bin21.fa_assembly.RAST.CDS.2079, bin21.fa_assembly.RAST.CDS.988, bin21.fa_assembly.RAST.CDS.794, bin21.fa_assembly.RAST.CDS.793, bin21.fa_assembly.RAST.CDS.1528, bin21.fa_assembly.RAST.CDS.1528_mRNA